AGORA2 Escherichia coli EC4422: Beta-alanine metabolism
Organism: Escherichia coli EC4422
8 reactions and 18 genes.

- 4-Aminobutanal + Water + Nicotinamide adenine dinucleotide -> 4-Aminobutanoate + 2 proton + Nicotinamide adenine dinucleotide - reduced in the cytosol. Aminobutyraldehyde Dehydrogenase (EC 1.2.1.-, 1.2.1.19, 1.2.1.3), encoded by (WP_000048659.1 or WP_000153502.1 or WP_001459360.1 or WP_001301920.1 or WP_000115947.1) or ECEC4422_RS14500 or (ECEC4422_RS04465 or WP_000799956.1) or ECEC4422_RS14615.
- 4-Aminobutanal + Water + Nicotinamide adenine dinucleotide phosphate <-> 4-Aminobutanoate + 2 proton + Nicotinamide adenine dinucleotide phosphate - reduced in the cytosol. 4-Aminobutyraldehyde:nad[c]+ oxidoreductase (EC 1.2.1.3), encoded by WP_001301920.1 or WP_001459360.1 or WP_000115947.1 or WP_000048659.1 or WP_000153502.1.
- L-aspartate + proton -> beta-alanine + Carbon dioxide in the cytosol. Aspartate 1-Decarboxylase (EC 4.1.1.11, 4.1.1.15), encoded by 1005528.3.344.peg.
- Anserine + Water <-> 3-Methylhistidine + beta-alanine in the cytosol. beta-Alanyl-N(pai)-methyl-L-histidine hydrolase, encoded by WP_000444585.1.
- beta-Alanopine + Water + Nicotinamide adenine dinucleotide <-> beta-alanine + proton + Nicotinamide adenine dinucleotide - reduced + Pyruvate in the cytosol. N-(D-1-carboxyethyl)-beta-alanine:NAD+ oxidoreductase(beta-alanine-forming), encoded by WP_000624372.1 or ECEC4422_RS23215.
- Water + N-Acetyl-beta-alanine <-> Acetate + beta-alanine in the cytosol. N-Acetyl-beta-alanine amidohydrolase, encoded by ECEC4422_RS20080 or WP_000271153.1 or WP_001301829.1.
- beta-Alanyl-CoA <-> proton + Ammonium + acryloyl-CoA(4-) in the cytosol. beta-Alanyl-CoA cmmonia-lyase, encoded by ECEC4422_RS01565 or WP_001230096.1.
- beta-Aminopropion aldehyde + Water + Nicotinamide adenine dinucleotide -> beta-alanine + 2 proton + Nicotinamide adenine dinucleotide - reduced in the cytosol. Beta-Aminopropion Aldehyde:NAD+ Oxidoreductase, encoded by (WP_001301920.1 or WP_001459360.1 or WP_000115947.1 or WP_000048659.1 or WP_000153502.1) or ECEC4422_RS14615.

Genes: WP_000048659.1, WP_000153502.1, WP_001459360.1, WP_001301920.1, WP_000115947.1, ECEC4422_RS14500, ECEC4422_RS04465, WP_000799956.1, ECEC4422_RS14615, 1005528.3.344.peg, ECEC4422_RS01565, WP_001230096.1, WP_000444585.1, WP_000624372.1, ECEC4422_RS23215, ECEC4422_RS20080, WP_000271153.1, WP_001301829.1